Valine, leucine and isoleucine biosynthesis in an organism or community that the file does not name
Subsystem of acAMD-2 (celawson87/reverseEcology), a genome-scale metabolic model of an organism or community that the file does not name. It holds 5 reactions and 3 genes.
The model file names no subsystems; reactions are grouped by the subsystem or pathway that their identifiers have in BiGG, VMH, KEGG or MetaCyc, so a group may be only a fragment of its pathway.

- 2,3-Dihydroxy-3-methylvalerate → H2O + 3MOP in the cytosol. 2 3 Dihydroxy 3 methylpentanoate hydro lyase (EC 4.2.1.9), encoded by acAMD-2_CDS_173.
- NAD + 3-Isopropylmalate ⇌ NADH + H+ + 2-isopropyl-3-oxosuccinate in the cytosol. 3-Isopropylmalate:NAD+ oxidoreductase (EC 1.1.1.85), encoded by acAMD-2_CDS_167.
- NADP + 2,3-Dihydroxy-3-methylvalerate ⇌ NADPH + H+ + (R)-3-Hydroxy-3-methyl-2-oxopentanoate in the cytosol. 2 3 Dihydroxy 3 methylpentanoate NADP oxidoreductase (EC 1.1.1.86), encoded by acAMD-2_CDS_169.
- 2-Aceto-2-hydroxybutanoate ⇌ (R)-3-Hydroxy-3-methyl-2-oxopentanoate in the cytosol. (S)-2-Aceto-2-hydroxybutanoate:NADP+ oxidoreductase (isomerizing) (EC 1.1.1.86, 5.4.99.3), encoded by acAMD-2_CDS_169.
- NADP + 2,3-Dihydroxy-isovalerate ⇌ NADPH + H+ + 2-Oxo-3-hydroxyisovalerate in the cytosol. 2 3 Dihydroxy 3 methylbutanoate NADP oxidoreductase (EC 1.1.1.86), encoded by acAMD-2_CDS_169.